AGORA2 Bacillus cereus BAG5X1 1: Fluorobenzoate degradation
Organism: Bacillus cereus BAG5X1 1
3 reactions and 1 gene.

reaction | equation | compartment | EC | gene rule | PMID
3-fluorocyclohexadiene-cis,cis-1,2-diol-1-carboxylate:NAD+oxidoreductase (decarboxylating) | 3-Fluorocyclohexadiene-cis,cis-1,2-diol-1-carboxylate + NAD+ → 3-Fluorocatechol + CO2 + NADH | cytosol | - | WP_002200567.1 | -
4-fluorocyclohexadiene-cis,cis-1,2-diol-1-carboxylate:NAD+oxidoreductase (decarboxylating) | 4-Fluorocyclohexadiene-cis,cis-1,2-diol-1-carboxylate + NAD+ ⇌ 4-Fluorocatechol + CO2 + NADH | cytosol | - | WP_002200567.1 | -
5-Fluorocyclohexadiene-cis,cis-1,2-diol-1-carboxylate:NAD+oxidoreductase (decarboxylating) | 5-Fluorocyclohexadiene-cis,cis-1,2-diol-1-carboxylate + NAD+ ⇌ 4-Fluorocatechol + CO2 + NADH | cytosol | - | WP_002200567.1 | -